Sco4: Cysteine Metabolism
Organism: Streptomyces coelicolor A3(2)
11 reactions and 20 genes.

1. alanyl aminopeptidase (cys-gly), EC 3.4.11.2
   H2O + Cys-Gly → Glycine + L-Cysteine  (cytoplasm)
   Genes: SCO2018 or SCO2635 or SCO2643

2. Cysteine Desulfhydrase, EC 4.1.99.1
   H2O + L-Cysteine → Ammonium + Pyruvate + Hydrogen sulfide  (cytoplasm)
   Genes: SCO0435 or SCO0731 or SCO3920

3. cysteine synthase, EC 2.5.1.47
   Hydrogen sulfide + O-Acetyl-L-serine → H+ + Acetate + L-Cysteine  (cytoplasm)
   Genes: SCO0992 or SCO1028 or SCO2910

4. cystathionine beta-synthase, EC 4.2.1.22
   L-Serine + L-Homocysteine → H2O + L-Cystathionine  (cytoplasm)
   Genes: SCO3077

5. cystathionine g-lyase, EC 4.4.1.1
   H2O + L-Cystathionine → Ammonium + L-Cysteine + 2-Oxobutanoate  (cytoplasm)
   Genes: SCO3920

6. Sulfate adenyltransferase, EC 2.7.7.4
   H2O + ATP + GTP + Sulfate → Diphosphate + Phosphate + GDP + Adenosine 5'-phosphosulfate  (cytoplasm)
   Genes: SCO6097 and SCO6098

7. adenylyl-sulfate kinase, EC 2.7.1.25
   ATP + Adenosine 5'-phosphosulfate → H+ + ADP + 3'-Phosphoadenylyl sulfate  (cytoplasm)
   Genes: SCO6099

8. phosphoadenylyl-sulfate reductase (thioredoxin), EC 1.8.4.8
   3'-Phosphoadenylyl sulfate + Reduced thioredoxin → 2 H+ + Sulfite + Adenosine 3',5'-bisphosphate + Oxidized thioredoxin  (cytoplasm)
   Genes: SCO6100 and (SCO0885 or SCO3889 or SCO5419 or SCO5438)

9. 3',5'-bisphosphate nucleotidase, EC 3.1.3.7
   H2O + Adenosine 3',5'-bisphosphate → AMP + Phosphate  (cytoplasm)
   Genes: SCO5161

10. sulfite reductase (NADPH2), EC 1.8.2.2
   3 NADPH + 5 H+ + Sulfite → 3 NADP+ + 3 H2O + Hydrogen sulfide  (cytoplasm)
   Genes: SCO6102

11. phosphoadenylyl-sulfate reductase (mycothiol), EC 1.8.4.8
   2 mycothiol (reduced) + 3'-Phosphoadenylyl sulfate → 2 H+ + Sulfite + Adenosine 3',5'-bisphosphate + mycothiol (oxidized - dimer)  (cytoplasm)
   Genes: SCO6100